# Streptomycin biosynthesis - Rhizobium sp. C104
KEGG pathway rhic00521
Organism: Rhizobium sp. C104 (Prokaryotes > Bacteria > Alphaproteobacteria > Rhizobium)
Derived from the reference map by orthology, which does not show that the pathway is active here.
Only part of this genome's gene assignments is listed here.
Class: Metabolism > Biosynthesis of other secondary metabolites

Reactions
  dTDP-glucose => dTDP-4-oxo-6-deoxy-D-glucose. dTDP-glucose <=> dTDP-4-oxo-6-deoxy-D-glucose + H2O (R06513, EC 4.2.1.46). Catalysed by dTDP-glucose 4,6-dehydratase: rfbB (MF410_11270).
